TCA cycle II (plants and fungi) in an organism or community that the file does not name
Subsystem of filtered-Reactions.tbl (DriesClose/Validation-PaRMMoSaHN), a genome-scale metabolic model of an organism or community that the file does not name. It holds 16 reactions and 7 genes.

1. acetyl-CoA:oxaloacetate C-acetyltransferase (thioester-hydrolysing), EC 2.3.3.3, 2.3.3.16, 2.3.3.1, 4.1.3.7
   H2O + Acetyl-CoA + Oxaloacetate -> H+ + CoA + Citrate  (cytosol)
   Genes: KDHFCO_06730 or KDHFCO_06735

2. citrate hydroxymutase, EC 4.2.1.3, 4.2.1.4
   Citrate <-> Isocitrate  (cytosol)
   Genes: KDHFCO_03380

3. Isocitrate:NAD+ oxidoreductase (decarboxylating), EC 1.1.1.87, 1.1.1.286
   NAD + Isocitrate -> CO2 + NADH + 2-Oxoglutarate  (cytosol)
   Genes: KDHFCO_03385 or KDHFCO_06725

4. isocitrate hydro-lyase (cis-aconitate-forming), EC 4.2.1.3, 4.2.1.4
   Isocitrate <-> H2O + cis-Aconitate  (cytosol)
   Genes: KDHFCO_03380

5. citrate hydro-lyase (cis-aconitate-forming), EC 4.2.1.3, 4.2.1.4
   Citrate <-> H2O + cis-Aconitate  (cytosol)
   Genes: KDHFCO_03380

6. isocitrate hydro-lyase (cis-aconitate-forming), EC 4.2.1.3, 4.2.1.4
   D-threo-Isocitric acid <-> H2O + cis-Aconitate  (cytosol)
   Genes: KDHFCO_03380

7. isocitrate hydro-lyase (cis-aconitate-forming), EC 4.2.1.3, 4.2.1.4
   D-erythro-Isocitric acid <-> H2O + cis-Aconitate  (cytosol)
   Genes: KDHFCO_03380

8. citrate hydroxymutase, EC 4.2.1.3, 4.2.1.4
   Citrate <-> D-threo-Isocitric acid  (cytosol)
   Genes: KDHFCO_03380

9. citrate hydroxymutase, EC 4.2.1.3, 4.2.1.4
   Citrate <-> D-erythro-Isocitric acid  (cytosol)
   Genes: KDHFCO_03380

10. (S)-malate hydro-lyase (fumarate-forming), EC 4.2.1.2
   L-Malate <-> H2O + Fumarate  (cytosol)

11. fumarate reductase, EC 1.3.5.1
   Fumarate + Menaquinol 8 -> Succinate + Menaquinone 8  (cytosol)
   Genes: KDHFCO_02040 and KDHFCO_07510

12. fumarate reductase complex (i.e. FRD, involved in anaerobic respiration, repressed in aerobic respiration), EC 1.3.5.1
   Succinate + Ubiquinone-8 -> Fumarate + Ubiquinol-8  (cytosol)

13. fumarate reductase, EC 1.3.5.1
   Fumarate + 2-Demethylmenaquinol 8 -> Succinate + 2-Demethylmenaquinone 8  (cytosol)
   Genes: KDHFCO_02040 and KDHFCO_07510

14. Succinic dehydrogenase, EC 1.3.5.1
   Succinate + Ubiquinone-6 -> Fumarate + Ubiquinol-6  (cytosol)

15. succinate dehydrogenase (menaquinol 7:0 proton), EC 1.3.5.1
   Fumarate [cytosol] + mql7 [extracellular space] <-> Succinate [cytosol] + Menaquinone 7 [extracellular space]
   Genes: KDHFCO_02040 and KDHFCO_07510

16. succinate dehydrogenase (methylmenaquinol 7: 0proton), EC 1.3.5.1
   Fumarate [cytosol] + methymenaquinol 7 [extracellular space] -> Succinate [cytosol] + methylmenaquinone 7 [extracellular space]
   Genes: KDHFCO_02040 and KDHFCO_07510

Genes: KDHFCO_06730, KDHFCO_06735, KDHFCO_03385, KDHFCO_06725, KDHFCO_03380, KDHFCO_02040, KDHFCO_07510